# Amino sugar and nucleotide sugar metabolism - Agarivorans sp. B2Z047
KEGG pathway agq00520
Organism: Agarivorans sp. B2Z047 (Prokaryotes > Bacteria > other Gammaproteobacteria > Agarivorans)
Genes are placed on KEGG's reference pathway by orthology. The organism may not use every step.
Class: Metabolism > Glycan biosynthesis and metabolism

[UDP-MurNAc biosynthesis, Fru-6P => UDP-MurNAc (module M00995, complete in this genome)]
1) D-Fructose 6-phosphate => D-Glucosamine 6-phosphate. L-Glutamine + D-Fructose 6-phosphate <=> L-Glutamate + D-Glucosamine 6-phosphate (R00768, EC 2.6.1.16). Catalysed by glutamine---fructose-6-phosphate transaminase (isomerizing): glmS (LQZ07_24065).
2) D-Glucosamine 6-phosphate <=> alpha-D-Glucosamine 1-phosphate. alpha-D-Glucosamine 1-phosphate <=> D-Glucosamine 6-phosphate (R02060, EC 5.4.2.10). Catalysed by phosphoglucosamine mutase: glmM (LQZ07_08020).
3) alpha-D-Glucosamine 1-phosphate => N-Acetyl-alpha-D-glucosamine 1-phosphate. Acetyl-CoA + alpha-D-Glucosamine 1-phosphate <=> CoA + N-Acetyl-alpha-D-glucosamine 1-phosphate (R05332, EC 2.3.1.157). Catalysed by bifunctional UDP-N-acetylglucosamine pyrophosphorylase / glucosamine-1-phosphate N-acetyltransferase: glmU (LQZ07_24330).
4) N-Acetyl-alpha-D-glucosamine 1-phosphate => UDP-N-acetyl-alpha-D-glucosamine. UTP + N-Acetyl-alpha-D-glucosamine 1-phosphate <=> Diphosphate + UDP-N-acetyl-alpha-D-glucosamine (R00416, EC 2.7.7.23). Catalysed by bifunctional UDP-N-acetylglucosamine pyrophosphorylase / glucosamine-1-phosphate N-acetyltransferase: glmU.
5) UDP-N-acetyl-alpha-D-glucosamine => UDP-N-acetyl-3-(1-carboxyvinyl)-D-glucosamine. Phosphoenolpyruvate + UDP-N-acetyl-alpha-D-glucosamine <=> UDP-N-acetyl-3-(1-carboxyvinyl)-D-glucosamine + Orthophosphate (R00660, EC 2.5.1.7). Catalysed by UDP-N-acetylglucosamine 1-carboxyvinyltransferase: murA (LQZ07_04955).
6) UDP-N-acetyl-3-(1-carboxyvinyl)-D-glucosamine => UDP-N-acetylmuramate. UDP-N-acetylmuramate + NAD+ <=> UDP-N-acetyl-3-(1-carboxyvinyl)-D-glucosamine + NADH + H+ (R03191, EC 1.3.1.98). Catalysed by UDP-N-acetylmuramate dehydrogenase: murB (LQZ07_03775). Alternatively: UDP-N-acetylmuramate + NADP+ <=> UDP-N-acetyl-3-(1-carboxyvinyl)-D-glucosamine + NADPH + H+ (R03192, EC 1.3.1.98). Catalysed by UDP-N-acetylmuramate dehydrogenase: murB.

[UDP-Glc biosynthesis, Glc => UDP-Glc (module M00549, complete in this genome)]
1) alpha-D-Glucose => alpha-D-Glucose 6-phosphate. ATP + alpha-D-Glucose <=> ADP + alpha-D-Glucose 6-phosphate (R01786, EC 2.7.1.2). Catalysed by glucokinase: LQZ07_14530. Alternatively: Polyphosphate + alpha-D-Glucose <=> Polyphosphate + alpha-D-Glucose 6-phosphate (R02189, EC 2.7.1.63). Catalysed by polyphosphate glucokinase: LQZ07_22220.
2) alpha-D-Glucose 6-phosphate <=> D-Glucose 1-phosphate. D-Glucose 1-phosphate <=> alpha-D-Glucose 6-phosphate (R00959, EC 5.4.2.2). Catalysed by phosphoglucomutase: pgm (LQZ07_12955).
3) D-Glucose 1-phosphate <=> UDP-glucose. UTP + D-Glucose 1-phosphate <=> Diphosphate + UDP-glucose (R00289, EC 2.7.7.9). Catalysed by UTP--glucose-1-phosphate uridylyltransferase: galU (LQZ07_09970), galU (LQZ07_16690).

[UDP-MurNAc biosynthesis, anhMurNAc => UDP-MurNAc (module M00996, complete in this genome)]
1) 1,6-Anhydro-N-acetyl-beta-muramate => N-Acetylmuramic acid 6-phosphate. ATP + 1,6-Anhydro-N-acetyl-beta-muramate + H2O <=> ADP + N-Acetylmuramic acid 6-phosphate (R12755, EC 2.7.1.170). Catalysed by anhydro-N-acetylmuramic acid kinase: LQZ07_21280.
2) N-Acetylmuramic acid 6-phosphate => N-Acetylmuramate. N-Acetylmuramic acid 6-phosphate + H2O <=> N-Acetylmuramate + Orthophosphate (R11785, EC 3.1.3.105). Catalysed by N-acetyl-D-muramate 6-phosphate phosphatase: LQZ07_16470.
3) N-Acetylmuramate => N-Acetylmuramic acid alpha-1-phosphate. N-Acetylmuramate + ATP <=> N-Acetylmuramic acid alpha-1-phosphate + ADP (R11024, EC 2.7.1.221). Catalysed by N-acetylmuramate 1-kinase: LQZ07_22095.
4) N-Acetylmuramic acid alpha-1-phosphate => UDP-N-acetylmuramate. N-Acetylmuramic acid alpha-1-phosphate + UTP <=> UDP-N-acetylmuramate + Diphosphate (R11025, EC 2.7.7.99). Catalysed by N-acetyl-alpha-D-muramate 1-phosphate uridylyltransferase: LQZ07_22090.

[UDP-Gal biosynthesis, Gal => UDP-Gal (module M00554, complete in this genome)]
1) alpha-D-Galactose => alpha-D-Galactose 1-phosphate. ATP + alpha-D-Galactose <=> ADP + alpha-D-Galactose 1-phosphate (R01092, EC 2.7.1.6). Catalysed by galactokinase: galK (LQZ07_15965).
2) alpha-D-Galactose 1-phosphate <=> UDP-alpha-D-galactose. UDP-glucose + alpha-D-Galactose 1-phosphate <=> D-Glucose 1-phosphate + UDP-alpha-D-galactose (R00955, EC 2.7.7.12). Catalysed by UDPglucose--hexose-1-phosphate uridylyltransferase: LQZ07_15970, LQZ07_02265.

[UDP-GlcA/GalA biosynthesis, UDP-Glc => UDP-GlcA => UDP-GalA (module M00999, complete in this genome)]
1) UDP-glucose => UDP-glucuronate. UDP-glucose + H2O + 2 NAD+ <=> UDP-glucuronate + 2 NADH + 2 H+ (R00286, EC 1.1.1.22). Catalysed by UDPglucose 6-dehydrogenase: LQZ07_16060.
2) UDP-glucuronate <=> UDP-D-galacturonate (R01385, EC 5.1.3.6). Catalysed by UDP-glucuronate 4-epimerase: LQZ07_16065.

[GDP-Man biosynthesis, Fru-6P => GDP-Man (module M01000, partly present)]
1) D-Fructose 6-phosphate <=> D-Mannose 6-phosphate. D-Mannose 6-phosphate <=> D-Fructose 6-phosphate (R00772, EC 5.3.1.8). Catalysed by mannose-6-phosphate isomerase: manA (LQZ07_14245).
2) D-Mannose 6-phosphate <=> D-Mannose 1-phosphate (R01818, EC 5.4.2.8). Catalysed by phosphomannomutase: LQZ07_22435.
3) D-Mannose 1-phosphate <=> GDP-mannose. Reaction R00885. No gene is listed for this step.

[Further reactions]
* UDP-glucose <=> UDP-alpha-D-galactose (R00291, EC 5.1.3.2). Catalysed by UDP-glucose 4-epimerase: galE (LQZ07_15660), galE (LQZ07_15975).
* D-Glucosamine 6-phosphate => D-Fructose 6-phosphate. D-Glucosamine 6-phosphate + H2O <=> D-Fructose 6-phosphate + Ammonia (R00765, EC 3.5.99.6). Catalysed by glucosamine-6-phosphate deaminase: LQZ07_11810.
* UDP-N-acetyl-alpha-D-glucosamine <=> UDP-N-acetyl-D-galactosamine (R00418, EC 5.1.3.7). Catalysed by UDP-N-acetylglucosamine/UDP-N-acetyl-alpha-D-glucosaminouronate 4-epimerase: LQZ07_21870.
* N-Acetyl-D-glucosamine 6-phosphate => D-Glucosamine 6-phosphate. N-Acetyl-D-glucosamine 6-phosphate + H2O <=> D-Glucosamine 6-phosphate + Acetate (R02059, EC 3.5.1.25). Catalysed by N-acetylglucosamine-6-phosphate deacetylase: nagA (LQZ07_11805).
* N-Acetyl-D-glucosamine => N-Acetyl-D-glucosamine 6-phosphate. Protein N(pi)-phospho-L-histidine + N-Acetyl-D-glucosamine <=> Protein histidine + N-Acetyl-D-glucosamine 6-phosphate (R05199, EC 2.7.1.193). Catalysed by sugar PTS system EIIA component: crr (LQZ07_08385); N-acetylglucosamine PTS system EIICBA or EIICB component: nagE (LQZ07_11815).
* N-Acetyl-D-glucosamine => N-Acetyl-alpha-D-glucosamine 1-phosphate. N-Acetyl-D-glucosamine + ATP <=> N-Acetyl-alpha-D-glucosamine 1-phosphate + ADP (R08968, EC 2.7.1.162, 2.7.1.-). Catalysed by N-acetylmuramate 1-kinase: LQZ07_22095.
* Chitobiose => N-Acetyl-D-glucosamine. Chitobiose + H2O <=> 2 N-Acetyl-D-glucosamine (R00022, EC 3.2.1.52). Catalysed by beta-N-acetylhexosaminidase: nagZ (LQZ07_15095).
* N-Acetylmuramate => N-Acetylmuramic acid 6-phosphate. N-Acetylmuramate + Protein N(pi)-phospho-L-histidine <=> N-Acetylmuramic acid 6-phosphate + Protein histidine (R08559, EC 2.7.1.192). Catalysed by sugar PTS system EIIA component: crr.
* alpha-D-Glucose 6-phosphate <=> beta-D-Fructose 6-phosphate (R02740, EC 5.3.1.9). Catalysed by glucose-6-phosphate isomerase: pgi (LQZ07_24250).
* alpha-D-Glucose 6-phosphate <=> D-Fructose 6-phosphate (R13199, EC 5.3.1.9). Catalysed by glucose-6-phosphate isomerase: pgi.
* D-Glucose 1-phosphate <=> ADP-glucose. ATP + D-Glucose 1-phosphate <=> Diphosphate + ADP-glucose (R00948, EC 2.7.7.27). Catalysed by glucose-1-phosphate adenylyltransferase: glgC (LQZ07_18365), glgC (LQZ07_18610).
* 1,4-beta-D-Xylan => D-Xylose. D-Xylose + 1,4-beta-D-Xylan <=> 1,4-beta-D-Xylan + H2O (R01433, EC 3.2.1.37). Catalysed by xylan 1,4-beta-xylosidase: LQZ07_09480; xylan 1,4-beta-xylosidase: LQZ07_02890.
* D-Glucose => alpha-D-Glucose 6-phosphate. Protein N(pi)-phospho-L-histidine + D-Glucose <=> Protein histidine + alpha-D-Glucose 6-phosphate (R02738, EC 2.7.1.199). Catalysed by sugar PTS system EIIA component: crr; glucose PTS system EIICB or EIICBA component: ptsG (LQZ07_09785); maltose/glucose PTS system EIICB component: LQZ07_19565.

[Other genes on the map]
* tviB (LQZ07_21875): Vi polysaccharide biosynthesis UDP-N-acetylglucosamine C-6 dehydrogenase TviB [K02474; EC 1.1.1.136, 1.1.1.-]
* pseB (LQZ07_15725): UDP-N-acetylglucosamine 4,6-dehydratase (inverting) [K15894; EC 4.2.1.115]
* pseF (LQZ07_15735): pseudaminic acid cytidylyltransferase [K15899; EC 2.7.7.81]
* arnA (LQZ07_01155): bifunctional UDP-4-amino-4-deoxy-L-arabinose formyltransferase/UDP-glucuronic acid oxidase ArnA [K10011; EC 2.1.2.13, 1.1.1.305]
* arnB (LQZ07_01165): UDP-4-amino-4-deoxy-L-arabinose aminotransferase [K07806; EC 2.6.1.87]
* arnC (LQZ07_01160): undecaprenyl-phosphate 4-deoxy-4-formamido-L-arabinose transferase [K10012; EC 2.4.2.53]
* LQZ07_01150: 4-deoxy-4-formamido-L-arabinose-phosphoundecaprenol deformylase [K13014; EC 3.5.1.-]

[Modules complete in this genome]
* UDP-Glc biosynthesis, Glc => UDP-Glc (M00549)
* UDP-Gal biosynthesis, Gal => UDP-Gal (M00554)
* UDP-GlcNAc biosynthesis, prokaryotes, Fru-6P => UDP-GlcNAc (M00909)
* UDP-MurNAc biosynthesis, Fru-6P => UDP-MurNAc (M00995)
* UDP-GlcA/GalA biosynthesis, UDP-Glc => UDP-GlcA => UDP-GalA (M00999)
* UDP-MurNAc biosynthesis, anhMurNAc => UDP-MurNAc (M00996)
